Terpenoid backbone biosynthesis in an organism or community that the file does not name
Subsystem of SRR9274730.asm1 (Gibbons-Lab/2021_microbiome_course_data), a genome-scale metabolic model of an organism or community that the file does not name. It holds 5 reactions and 4 genes.
The model file names no subsystems; reactions are grouped by the subsystem or pathway that their identifiers have in BiGG, VMH, KEGG or MetaCyc, so a group may be only a fragment of its pathway.

- Geranylgeranyl diphosphate + Isopentenyl diphosphate → All trans Pentaprenyl diphosphate + Diphosphate in the cytosol. Geranylgeranyltranstransferase (EC 2.5.1.81), encoded by k141_151_107 or k141_84_67.
- Isopentenyl diphosphate + All trans Pentaprenyl diphosphate → All trans Hexaprenyl diphosphate + Diphosphate in the cytosol. Trans pentaprenyltranstransferase (EC 2.5.1.-), encoded by k141_151_107.
- Hydroxymethylglutaryl CoA → Acetoacetate + Acetyl-CoA in the cytosol. Hydroxymethylglutaryl-CoA lyase (EC 4.1.3.4), encoded by k141_19_60.
- 2-C-methyl-D-erythritol 2,4-cyclodiphosphate + Reduced ferredoxin + H+ ⇌ Oxidized ferredoxin + 1-hydroxy-2-methyl-2-(E)-butenyl 4-diphosphate + H2O in the cytosol. MECDPDH4E, encoded by k141_54_31.
- 2-C-methyl-D-erythritol 2,4-cyclodiphosphate + NADPH → 1-hydroxy-2-methyl-2-(E)-butenyl 4-diphosphate + H2O + NADP+ in the cytosol. 2C-methyl-D-erythritol 2,4 cyclodiphosphate dehydratase, encoded by k141_54_31.

Genes: k141_151_107, k141_84_67, k141_19_60, k141_54_31